# Metabolic pathways - Sphingomonas sp. NIBR02145 (part 2 of 5)
KEGG pathway spnb01100
Organism: Sphingomonas sp. NIBR02145 (Prokaryotes > Bacteria > Alphaproteobacteria > Sphingomonas)
The steps and any description are KEGG's general ones. This genome's genes are matched to them by orthology.
Only part of this genome's gene assignments is listed here.

UDP-MurNAc biosynthesis, Fru-6P => UDP-MurNAc (module M00995, complete in this genome):
(2) D-Glucosamine 6-phosphate <=> alpha-D-Glucosamine 1-phosphate. alpha-D-Glucosamine 1-phosphate <=> D-Glucosamine 6-phosphate (R02060, EC 5.4.2.10). Catalysed by phosphoglucosamine mutase: glmM (O3305_14365).
(3) alpha-D-Glucosamine 1-phosphate <=> N-Acetyl-alpha-D-glucosamine 1-phosphate. Acetyl-CoA + alpha-D-Glucosamine 1-phosphate <=> CoA + N-Acetyl-alpha-D-glucosamine 1-phosphate (R05332, EC 2.3.1.157). Catalysed by bifunctional UDP-N-acetylglucosamine pyrophosphorylase / glucosamine-1-phosphate N-acetyltransferase: glmU (O3305_22730).
(4) N-Acetyl-alpha-D-glucosamine 1-phosphate <=> UDP-N-acetyl-alpha-D-glucosamine. UTP + N-Acetyl-alpha-D-glucosamine 1-phosphate <=> Diphosphate + UDP-N-acetyl-alpha-D-glucosamine (R00416, EC 2.7.7.23). Catalysed by bifunctional UDP-N-acetylglucosamine pyrophosphorylase / glucosamine-1-phosphate N-acetyltransferase: glmU.
(5) UDP-N-acetyl-alpha-D-glucosamine <=> UDP-N-acetyl-3-(1-carboxyvinyl)-D-glucosamine. Phosphoenolpyruvate + UDP-N-acetyl-alpha-D-glucosamine <=> UDP-N-acetyl-3-(1-carboxyvinyl)-D-glucosamine + Orthophosphate (R00660, EC 2.5.1.7). Catalysed by UDP-N-acetylglucosamine 1-carboxyvinyltransferase: murA (O3305_13650).
(6) UDP-N-acetyl-3-(1-carboxyvinyl)-D-glucosamine <=> UDP-N-acetylmuramate. UDP-N-acetylmuramate + NAD+ <=> UDP-N-acetyl-3-(1-carboxyvinyl)-D-glucosamine + NADH + H+ (R03191, EC 1.3.1.98). Catalysed by UDP-N-acetylmuramate dehydrogenase: murB (O3305_07775). Alternatively: UDP-N-acetylmuramate + NADP+ <=> UDP-N-acetyl-3-(1-carboxyvinyl)-D-glucosamine + NADPH + H+ (R03192, EC 1.3.1.98). Catalysed by UDP-N-acetylmuramate dehydrogenase: murB.

Shikimate pathway, phosphoenolpyruvate + erythrose-4P => chorismate (module M00022, complete in this genome):
(1) Phosphoenolpyruvate + D-Erythrose 4-phosphate <=> 2-Dehydro-3-deoxy-D-arabino-heptonate 7-phosphate. Reaction R01826.
(2) 2-Dehydro-3-deoxy-D-arabino-heptonate 7-phosphate <=> 3-Dehydroquinate. 2-Dehydro-3-deoxy-D-arabino-heptonate 7-phosphate <=> 3-Dehydroquinate + Orthophosphate (R03083, EC 4.2.3.4). Catalysed by 3-dehydroquinate synthase: aroB (O3305_00585).
(3) 3-Dehydroquinate <=> 3-Dehydroshikimate. 3-Dehydroquinate <=> 3-Dehydroshikimate + H2O (R03084, EC 4.2.1.10). Catalysed by 3-dehydroquinate dehydratase II: aroQ (O3305_22230).
(4) 3-Dehydroshikimate <=> Shikimate. Shikimate + NADP+ <=> 3-Dehydroshikimate + NADPH + H+ (R02413, EC 1.1.1.25). Catalysed by shikimate dehydrogenase: aroE (O3305_15385).
(5) Shikimate <=> Shikimate 3-phosphate. Reaction R02412.
(6) Shikimate 3-phosphate <=> 5-O-(1-Carboxyvinyl)-3-phosphoshikimate. Phosphoenolpyruvate + Shikimate 3-phosphate <=> Orthophosphate + 5-O-(1-Carboxyvinyl)-3-phosphoshikimate (R03460, EC 2.5.1.19). Catalysed by 3-phosphoshikimate 1-carboxyvinyltransferase: aroA (O3305_22460).
(7) 5-O-(1-Carboxyvinyl)-3-phosphoshikimate <=> Chorismate. 5-O-(1-Carboxyvinyl)-3-phosphoshikimate <=> Chorismate + Orthophosphate (R01714, EC 4.2.3.5). Catalysed by chorismate synthase: aroC (O3305_16545).

Guanine ribonucleotide biosynthesis, IMP => GDP,GTP (module M00050, complete in this genome):
(1) IMP <=> Xanthosine 5'-phosphate. IMP + NAD+ + H2O <=> Xanthosine 5'-phosphate + NADH + H+ (R01130, EC 1.1.1.205). Catalysed by IMP dehydrogenase: guaB (O3305_03760).
(2) Xanthosine 5'-phosphate <=> GMP. ATP + Xanthosine 5'-phosphate + Ammonia <=> AMP + Diphosphate + GMP (R01230, EC 6.3.5.2). Catalysed by GMP synthase (glutamine-hydrolysing): guaA (O3305_22075). Alternatively: ATP + Xanthosine 5'-phosphate + L-Glutamine + H2O <=> AMP + Diphosphate + GMP + L-Glutamate (R01231, EC 6.3.5.2). Catalysed by GMP synthase (glutamine-hydrolysing): guaA.
(3) GMP <=> GDP. ATP + GMP <=> ADP + GDP (R00332, EC 2.7.4.8). Catalysed by guanylate kinase: gmk (O3305_21255).
(4) GDP <=> GTP. ATP + GDP <=> ADP + GTP (R00330, EC 2.7.4.6). Catalysed by nucleoside-diphosphate kinase: ndk (O3305_03825).

Pentose phosphate pathway, non-oxidative phase, fructose-6P => ribose-5P (module M00007, complete in this genome):
(1) D-Fructose 6-phosphate + D-Glyceraldehyde 3-phosphate <=> D-Erythrose 4-phosphate + D-Xylulose 5-phosphate (R01067, EC 2.2.1.1). Catalysed by transketolase: O3305_08205.
(2) D-Erythrose 4-phosphate + D-Fructose 6-phosphate <=> Sedoheptulose 7-phosphate + D-Glyceraldehyde 3-phosphate. Sedoheptulose 7-phosphate + D-Glyceraldehyde 3-phosphate <=> D-Erythrose 4-phosphate + D-Fructose 6-phosphate (R08575, EC 2.2.1.2). Catalysed by transaldolase: fsa (O3305_12655).
(3) Sedoheptulose 7-phosphate + D-Glyceraldehyde 3-phosphate <=> D-Ribose 5-phosphate + D-Xylulose 5-phosphate (R01641, EC 2.2.1.1). Catalysed by transketolase: O3305_08205.
(4) D-Xylulose 5-phosphate <=> D-Ribulose 5-phosphate. D-Ribulose 5-phosphate <=> D-Xylulose 5-phosphate (R01529, EC 5.1.3.1). Catalysed by ribulose-phosphate 3-epimerase: rpe (O3305_15135).
(5) D-Ribulose 5-phosphate <=> D-Ribose 5-phosphate. D-Ribose 5-phosphate <=> D-Ribulose 5-phosphate (R01056, EC 5.3.1.6). Catalysed by ribose 5-phosphate isomerase B: rpiB (O3305_18850).

Tryptophan biosynthesis, chorismate => tryptophan (module M00023, complete in this genome):
(1) Chorismate <=> Anthranilate. Chorismate + Ammonia <=> Anthranilate + Pyruvate + H2O (R00985, EC 4.1.3.27). Catalysed by anthranilate synthase component I: trpE (O3305_02425). Alternatively: Chorismate + L-Glutamine <=> Anthranilate + Pyruvate + L-Glutamate (R00986, EC 4.1.3.27). Catalysed by anthranilate synthase component I: trpE.
(2) Anthranilate <=> N-(5-Phospho-D-ribosyl)anthranilate. Reaction R01073.
(3) N-(5-Phospho-D-ribosyl)anthranilate <=> 1-(2-Carboxyphenylamino)-1-deoxy-D-ribulose 5-phosphate. Reaction R03509.
(4) 1-(2-Carboxyphenylamino)-1-deoxy-D-ribulose 5-phosphate <=> Indoleglycerol phosphate. 1-(2-Carboxyphenylamino)-1-deoxy-D-ribulose 5-phosphate <=> Indoleglycerol phosphate + CO2 + H2O (R03508, EC 4.1.1.48). Catalysed by indole-3-glycerol phosphate synthase: trpC (O3305_02390).
(5) Indoleglycerol phosphate <=> L-Tryptophan. L-Serine + Indoleglycerol phosphate <=> L-Tryptophan + D-Glyceraldehyde 3-phosphate + H2O (R02722, EC 4.2.1.20). Catalysed by tryptophan synthase alpha chain: trpA (O3305_04800); tryptophan synthase beta chain: trpB (O3305_04820).

Histidine degradation, histidine => N-formiminoglutamate => glutamate (module M00045, complete in this genome):
(1) L-Histidine <=> Urocanate. L-Histidine <=> Urocanate + Ammonia (R01168, EC 4.3.1.3). Catalysed by histidine ammonia-lyase: hutH (O3305_09685).
(2) Urocanate <=> 4-Imidazolone-5-propanoate. Reaction R02914.
(3) 4-Imidazolone-5-propanoate <=> N-Formimino-L-glutamate. 4-Imidazolone-5-propanoate + H2O <=> N-Formimino-L-glutamate (R02288, EC 3.5.2.7). Catalysed by imidazolonepropionase: hutI (O3305_09680).
(4) N-Formimino-L-glutamate <=> N-Formyl-L-glutamate. N-Formimino-L-glutamate + H2O <=> N-Formyl-L-glutamate + Ammonia (R02286, EC 3.5.3.13). Catalysed by formimidoylglutamate deiminase: O3305_09675.
(5) N-Formyl-L-glutamate <=> L-Glutamate. N-Formyl-L-glutamate + H2O <=> Formate + L-Glutamate (R00525, EC 3.5.1.68). Catalysed by N-formylglutamate deformylase: hutG (O3305_09690).

Entner-Doudoroff pathway, glucose-6P => glyceraldehyde-3P + pyruvate (module M00008, complete in this genome):
(1) beta-D-Glucose 6-phosphate <=> D-Glucono-1,5-lactone 6-phosphate. beta-D-Glucose 6-phosphate + NADP+ <=> D-Glucono-1,5-lactone 6-phosphate + NADPH + H+ (R02736, EC 1.1.1.363, 1.1.1.49). Catalysed by glucose-6-phosphate 1-dehydrogenase: zwf (O3305_02945).
(2) D-Glucono-1,5-lactone 6-phosphate <=> 6-Phospho-D-gluconate. D-Glucono-1,5-lactone 6-phosphate + H2O <=> 6-Phospho-D-gluconate (R02035, EC 3.1.1.31). Catalysed by 6-phosphogluconolactonase: pgl (O3305_02940).
(3) 6-Phospho-D-gluconate <=> 2-Dehydro-3-deoxy-6-phospho-D-gluconate. 6-Phospho-D-gluconate <=> 2-Dehydro-3-deoxy-6-phospho-D-gluconate + H2O (R02036, EC 4.2.1.12). Catalysed by phosphogluconate dehydratase: edd (O3305_02935).
(4) 2-Dehydro-3-deoxy-6-phospho-D-gluconate <=> D-Glyceraldehyde 3-phosphate + Pyruvate (R05605, EC 4.1.2.14). Catalysed by 2-dehydro-3-deoxyphosphogluconate aldolase / (4S)-4-hydroxy-2-oxoglutarate aldolase: eda (O3305_02925).

Leucine biosynthesis, 2-oxoisovalerate => 2-oxoisocaproate (module M00432, complete in this genome):
(1) 3-Methyl-2-oxobutanoic acid + Acetyl-CoA <=> alpha-Isopropylmalate. alpha-Isopropylmalate + CoA <=> Acetyl-CoA + 3-Methyl-2-oxobutanoic acid + H2O (R01213, EC 2.3.3.13). Catalysed by 2-isopropylmalate synthase: leuA (O3305_01000).
(2) alpha-Isopropylmalate => (2R,3S)-3-Isopropylmalate. alpha-Isopropylmalate <=> 2-Isopropylmaleate + H2O (R03968, EC 4.2.1.33). Catalysed by 3-isopropylmalate/(R)-2-methylmalate dehydratase large subunit: leuC (O3305_22335); 3-isopropylmalate/(R)-2-methylmalate dehydratase small subunit: leuD (O3305_22340). Then: (2R,3S)-3-Isopropylmalate <=> 2-Isopropylmaleate + H2O (R04001, EC 4.2.1.33). Catalysed by 3-isopropylmalate/(R)-2-methylmalate dehydratase large subunit: leuC; 3-isopropylmalate/(R)-2-methylmalate dehydratase small subunit: leuD.
(3) (2R,3S)-3-Isopropylmalate <=> 4-Methyl-2-oxopentanoate. (2R,3S)-3-Isopropylmalate + NAD+ <=> (2S)-2-Isopropyl-3-oxosuccinate + NADH + H+ (R04426, EC 1.1.1.85). Catalysed by 3-isopropylmalate dehydrogenase: leuB (O3305_11720). Then: 4-Methyl-2-oxopentanoate + CO2 <=> (2S)-2-Isopropyl-3-oxosuccinate (R01652). Non-enzymatic.

dTDP-L-Rha biosynthesis, Glc-1P => dTDP-L-Rha (module M00793, complete in this genome):
(1) D-Glucose 1-phosphate <=> dTDP-glucose. dTTP + D-Glucose 1-phosphate <=> Diphosphate + dTDP-glucose (R02328, EC 2.7.7.24). Catalysed by glucose-1-phosphate thymidylyltransferase: rfbA (O3305_22900).
(2) dTDP-glucose <=> dTDP-4-oxo-6-deoxy-D-glucose. dTDP-glucose <=> dTDP-4-oxo-6-deoxy-D-glucose + H2O (R06513, EC 4.2.1.46). Catalysed by dTDP-glucose 4,6-dehydratase: rfbB (O3305_22910).
(3) dTDP-4-oxo-6-deoxy-D-glucose <=> dTDP-4-dehydro-beta-L-rhamnose (R06514, EC 5.1.3.13). Catalysed by dTDP-4-dehydrorhamnose 3,5-epimerase: rfbC (O3305_22905).
(4) dTDP-4-dehydro-beta-L-rhamnose <=> dTDP-L-rhamnose. dTDP-L-rhamnose + NADP+ <=> dTDP-4-dehydro-beta-L-rhamnose + NADPH + H+ (R02777, EC 1.1.1.133). Catalysed by dTDP-4-dehydrorhamnose reductase: rfbD (O3305_22915).

Lipoic acid biosynthesis, plants and bacteria, octanoyl-ACP => dihydrolipoyl-E2/H (module M00881, complete in this genome):
(1) Octanoyl-[acp] <=> [Lipoyl-carrier protein E2]-N6-octanoyl-L-lysine. Octanoyl-[acp] + Lipoyl-carrier protein E2 <=> [Lipoyl-carrier protein E2]-N6-octanoyl-L-lysine + Acyl-carrier protein (R12427, EC 2.3.1.181). Catalysed by lipoyl(octanoyl) transferase: lipB (O3305_11590).
(2) [Lipoyl-carrier protein E2]-N6-octanoyl-L-lysine <=> Enzyme N6-(dihydrolipoyl)lysine. [Lipoyl-carrier protein E2]-N6-octanoyl-L-lysine + [Fe-S] cluster scaffold protein carrying a [4Fe-4S]2+ cluster + 2 S-Adenosyl-L-methionine + 2 Reduced [2Fe-2S] ferredoxin + 8 H+ <=> Enzyme N6-(dihydrolipoyl)lysine + [Fe-S] cluster scaffold protein + 2 Hydrogen sulfide + 4 Fe2+ + 2 L-Methionine + 2 5'-Deoxyadenosine + 2 Oxidized [2Fe-2S] ferredoxin (R12423, EC 2.8.1.8). Catalysed by lipoyl synthase: lipA (O3305_04985).
(3) From the substrate of step 1: Octanoyl-[acp] <=> [Glycine cleavage system H]-N6-octanoyl-L-lysine. Octanoyl-[acp] + Glycine cleavage system H <=> [Glycine cleavage system H]-N6-octanoyl-L-lysine + Acyl-carrier protein (R12428, EC 2.3.1.181). Catalysed by lipoyl(octanoyl) transferase: lipB.
(4) [Glycine cleavage system H]-N6-octanoyl-L-lysine <=> Dihydrolipoylprotein. [Glycine cleavage system H]-N6-octanoyl-L-lysine + [Fe-S] cluster scaffold protein carrying a [4Fe-4S]2+ cluster + 2 S-Adenosyl-L-methionine + 2 Reduced [2Fe-2S] ferredoxin + 8 H+ <=> Dihydrolipoylprotein + [Fe-S] cluster scaffold protein + 2 Hydrogen sulfide + 4 Fe2+ + 2 L-Methionine + 2 5'-Deoxyadenosine + 2 Oxidized [2Fe-2S] ferredoxin (R12424, EC 2.8.1.8). Catalysed by lipoyl synthase: lipA.

Serine biosynthesis, glycerate-3P => serine (module M00020, complete in this genome):
(1) 3-Phospho-D-glycerate <=> 3-Phosphonooxypyruvate. 3-Phospho-D-glycerate + NAD+ <=> 3-Phosphonooxypyruvate + NADH + H+ (R01513, EC 1.1.1.95). Catalysed by D-3-phosphoglycerate dehydrogenase / 2-oxoglutarate reductase: serA (O3305_16995).
(2) 3-Phosphonooxypyruvate <=> O-Phospho-L-serine. O-Phospho-L-serine + 2-Oxoglutarate <=> 3-Phosphonooxypyruvate + L-Glutamate (R04173, EC 2.6.1.52). Catalysed by phosphoserine aminotransferase: O3305_16990.
(3) O-Phospho-L-serine <=> L-Serine. O-Phospho-L-serine + H2O <=> L-Serine + Orthophosphate (R00582, EC 3.1.3.3). Catalysed by phosphoserine phosphatase: serB (O3305_01075).

Ornithine biosynthesis, glutamate => ornithine (module M00028, complete in this genome):
(1) L-Glutamate <=> N-Acetyl-L-glutamate. Reaction R00259.
(2) N-Acetyl-L-glutamate <=> N-Acetyl-L-glutamate 5-phosphate. ATP + N-Acetyl-L-glutamate <=> ADP + N-Acetyl-L-glutamate 5-phosphate (R02649, EC 2.7.2.8). Catalysed by acetylglutamate kinase: argB (O3305_13785).
(3) N-Acetyl-L-glutamate 5-phosphate <=> N-Acetyl-L-glutamate 5-semialdehyde. N-Acetyl-L-glutamate 5-semialdehyde + Orthophosphate + NADP+ <=> N-Acetyl-L-glutamate 5-phosphate + NADPH + H+ (R03443, EC 1.2.1.38). Catalysed by N-acetyl-gamma-glutamyl-phosphate reductase: argC (O3305_02950).
(4) N-Acetyl-L-glutamate 5-semialdehyde <=> N-Acetylornithine. N-Acetylornithine + 2-Oxoglutarate <=> N-Acetyl-L-glutamate 5-semialdehyde + L-Glutamate (R02283, EC 2.6.1.11). Catalysed by acetylornithine/N-succinyldiaminopimelate aminotransferase: O3305_11635.
(5) N-Acetylornithine <=> L-Ornithine. Reaction R00669 or R02282.

Adenine ribonucleotide biosynthesis, IMP => ADP,ATP (module M00049, complete in this genome):
(1) IMP <=> N6-(1,2-Dicarboxyethyl)-AMP. Reaction R01135.
(2) N6-(1,2-Dicarboxyethyl)-AMP <=> AMP. N6-(1,2-Dicarboxyethyl)-AMP <=> Fumarate + AMP (R01083, EC 4.3.2.2). Catalysed by adenylosuccinate lyase: purB.
(3) AMP <=> ADP. ATP + AMP <=> 2 ADP (R00127, EC 2.7.4.3). Catalysed by adenylate kinase: O3305_22015.
(4) ADP <=> ATP. ATP + NDP <=> ADP + Nucleoside triphosphate (R00331, EC 2.7.4.6). Catalysed by nucleoside-diphosphate kinase: ndk.

Arginine biosynthesis, ornithine => arginine (module M00844, complete in this genome):
(1) Carbamoyl phosphate + L-Ornithine <=> L-Citrulline. Carbamoyl phosphate + L-Ornithine <=> Orthophosphate + L-Citrulline (R01398, EC 2.1.3.3). Catalysed by ornithine carbamoyltransferase: argF (O3305_11630).
(2) L-Citrulline + L-Aspartate <=> N-(L-Arginino)succinate. ATP + L-Citrulline + L-Aspartate <=> AMP + Diphosphate + N-(L-Arginino)succinate (R01954, EC 6.3.4.5). Catalysed by argininosuccinate synthase: O3305_17555.
(3) N-(L-Arginino)succinate <=> L-Arginine + Fumarate. N-(L-Arginino)succinate <=> Fumarate + L-Arginine (R01086, EC 4.3.2.1). Catalysed by argininosuccinate lyase: argH (O3305_16040).

Pyrimidine deoxyribonucleotide biosynthesis, UDP => dTTP (module M00938, complete in this genome):
(1) UDP <=> dUDP. Reaction R02018.
(2) dUDP <=> dUTP. ATP + dUDP <=> ADP + dUTP (R02331, EC 2.7.4.6). Catalysed by nucleoside-diphosphate kinase: ndk.
(3) dUTP <=> dUMP. dUTP + H2O <=> dUMP + Diphosphate (R02100, EC 3.6.1.23). Catalysed by dUTP diphosphatase: dut (O3305_23070).
(4) dUMP <=> dTMP. Reaction R02101 or R06613.
(5) dTMP <=> dTDP. Reaction R02094.
(6) dTDP <=> dTTP. ATP + dTDP <=> ADP + dTTP (R02093, EC 2.7.4.6). Catalysed by nucleoside-diphosphate kinase: ndk.

Cysteine biosynthesis, serine => cysteine (module M00021, complete in this genome):
(1) L-Serine <=> O-Acetyl-L-serine. L-Serine + Acetyl-CoA <=> O-Acetyl-L-serine + CoA (R00586, EC 2.3.1.30). Catalysed by serine O-acetyltransferase: O3305_19185, O3305_22620.
(2) O-Acetyl-L-serine + Hydrogen sulfide <=> L-Cysteine. O-Acetyl-L-serine + Hydrogen sulfide <=> L-Cysteine + Acetate (R00897, EC 2.5.1.47). Catalysed by cysteine synthase: cysK (O3305_04660), O3305_07840, cysK (O3305_10335).

Glutathione biosynthesis, glutamate => glutathione (module M00118, complete in this genome):
(1) L-Glutamate <=> gamma-L-Glutamyl-L-cysteine. ATP + L-Glutamate + L-Cysteine <=> ADP + Orthophosphate + gamma-L-Glutamyl-L-cysteine (R00894, EC 6.3.2.2). Catalysed by glutamate---cysteine ligase: O3305_22835.
(2) gamma-L-Glutamyl-L-cysteine <=> Glutathione. ATP + gamma-L-Glutamyl-L-cysteine + Glycine <=> ADP + Orthophosphate + Glutathione (R00497, EC 6.3.2.3). Catalysed by glutathione synthase: gshB (O3305_12635).

Assimilatory nitrate reduction, nitrate => ammonia (module M00531, complete in this genome):
(1) Nitrate <=> Nitrite. Reaction R00791 or R00794 or R00796 or R00798.
(2) Nitrite <=> Ammonia. Ammonia + 3 NAD+ + 2 H2O <=> Nitrite + 3 NADH + 3 H+ (R00787, EC 1.7.1.4). Catalysed by nitrite reductase [NAD(P)H] small subunit: nirD (O3305_20460); nitrite reductase [NAD(P)H] large subunit: nirB (O3305_20455). Alternatively: Ammonia + 3 NADP+ + 2 H2O <=> Nitrite + 3 NADPH + 3 H+ (R00789, EC 1.7.1.4). Catalysed by nitrite reductase [NAD(P)H] small subunit: nirD; nitrite reductase [NAD(P)H] large subunit: nirB.

Proline degradation, proline => glutamate (module M00970, complete in this genome):
(1) L-Proline <=> (S)-1-Pyrroline-5-carboxylate. L-Proline + Quinone <=> (S)-1-Pyrroline-5-carboxylate + Hydroquinone (R01253, EC 1.5.5.2). Catalysed by RHH-type transcriptional regulator, proline utilization regulon repressor / proline dehydrogenase / delta 1-pyrroline-5-carboxylate dehydrogenase: putA (O3305_16115).
(2) (S)-1-Pyrroline-5-carboxylate <=> L-Glutamate 5-semialdehyde. L-Glutamate 5-semialdehyde <=> (S)-1-Pyrroline-5-carboxylate + H2O (R03314). Non-enzymatic.
(3) L-Glutamate 5-semialdehyde <=> L-Glutamate. L-Glutamate 5-semialdehyde + NADP+ + H2O <=> L-Glutamate + NADPH + H+ (R13148, EC 1.2.1.88). Catalysed by RHH-type transcriptional regulator, proline utilization regulon repressor / proline dehydrogenase / delta 1-pyrroline-5-carboxylate dehydrogenase: putA.

UDP-GlcA/GalA biosynthesis, UDP-Glc => UDP-GlcA => UDP-GalA (module M00999, complete in this genome):
(1) UDP-glucose <=> UDP-glucuronate. UDP-glucose + H2O + 2 NAD+ <=> UDP-glucuronate + 2 NADH + 2 H+ (R00286, EC 1.1.1.22). Catalysed by UDPglucose 6-dehydrogenase: O3305_12060, O3305_22845.
(2) UDP-glucuronate <=> UDP-D-galacturonate (R01385, EC 5.1.3.6). Catalysed by UDP-glucuronate 4-epimerase: O3305_12065, O3305_23050.

Reductive pentose phosphate cycle (Calvin cycle) (module M00165, partly present):
(1) CO2 + D-Ribulose 1,5-bisphosphate <=> 3-Phospho-D-glycerate. Reaction R00024.
(2) 3-Phospho-D-glycerate <=> 3-Phospho-D-glyceroyl phosphate. Reaction R01512 (O3305_04040), as in step 7 of module M00001.
(3) 3-Phospho-D-glyceroyl phosphate <=> D-Glyceraldehyde 3-phosphate. Reaction R01061 (gap), as in step 6 of module M00001.
(4) D-Glyceraldehyde 3-phosphate <=> Glycerone phosphate. Reaction R01015 (tpiA), as in step 5 of module M00001.
(5) D-Glyceraldehyde 3-phosphate + Glycerone phosphate <=> D-Fructose 1,6-bisphosphate. Reaction R01068 (O3305_04050), as in step 4 of module M00001.
(6) D-Fructose 1,6-bisphosphate <=> D-Fructose 6-phosphate. Reaction R00762 (glpX), as in step 8 of module M00003.
(7) D-Fructose 6-phosphate + D-Glyceraldehyde 3-phosphate <=> D-Erythrose 4-phosphate + D-Xylulose 5-phosphate. Reaction R01067 (O3305_08205), as in step 1 of module M00007.
(8) D-Erythrose 4-phosphate + Glycerone phosphate <=> Sedoheptulose 1,7-bisphosphate. Sedoheptulose 1,7-bisphosphate <=> Glycerone phosphate + D-Erythrose 4-phosphate (R01829, EC 4.1.2.13). Catalysed by fructose-bisphosphate aldolase, class I: O3305_04050.
(9) From the product of step 7: D-Erythrose 4-phosphate + D-Fructose 6-phosphate <=> Sedoheptulose 7-phosphate + D-Glyceraldehyde 3-phosphate. Reaction R08575 (fsa), as in step 2 of module M00007.
(10) From the product of step 8: Sedoheptulose 1,7-bisphosphate <=> Sedoheptulose 7-phosphate. Sedoheptulose 1,7-bisphosphate + H2O <=> Sedoheptulose 7-phosphate + Orthophosphate (R01845, EC 3.1.3.11, 3.1.3.37). Catalysed by fructose-1,6-bisphosphatase II / sedoheptulose-1,7-bisphosphatase: glpX.
(11) Sedoheptulose 7-phosphate + D-Glyceraldehyde 3-phosphate <=> D-Ribose 5-phosphate + D-Xylulose 5-phosphate. Reaction R01641 (O3305_08205), as in step 3 of module M00007.
(12) D-Ribose 5-phosphate <=> D-Ribulose 5-phosphate. Reaction R01056 (rpiB), as in step 5 of module M00007.
(13) From the product of step 11: D-Xylulose 5-phosphate <=> D-Ribulose 5-phosphate. Reaction R01529 (rpe), as in step 4 of module M00007.
(14) D-Ribulose 5-phosphate <=> D-Ribulose 1,5-bisphosphate. Reaction R01523.

Reductive citrate cycle (Arnon-Buchanan cycle) (module M00173, partly present):
(1) Acetyl-CoA <=> Pyruvate. 2 Reduced ferredoxin + Acetyl-CoA + CO2 + 2 H+ <=> 2 Oxidized ferredoxin + Pyruvate + CoA (R01196, EC 1.2.7.11). Catalysed by 2-oxoglutarate/2-oxoacid ferredoxin oxidoreductase subunit alpha: O3305_04575; 2-oxoglutarate/2-oxoacid ferredoxin oxidoreductase subunit beta: O3305_04585.
(2) Pyruvate <=> Phosphoenolpyruvate. ATP + Pyruvate + Orthophosphate <=> AMP + Phosphoenolpyruvate + Diphosphate (R00206, EC 2.7.9.1). Catalysed by pyruvate, orthophosphate dikinase: ppdK (O3305_11445).
(3) Phosphoenolpyruvate <=> Oxaloacetate. Orthophosphate + Oxaloacetate <=> H2O + Phosphoenolpyruvate + CO2 (R00345, EC 4.1.1.31). Catalysed by phosphoenolpyruvate carboxylase: ppc (O3305_17350).
(4) Oxaloacetate <=> (S)-Malate. Reaction R00342 (mdh), as in step 7 of module M00011.
(5) (S)-Malate <=> Fumarate. Reaction R01082 (fumC), as in step 6 of module M00011.
(6) Fumarate <=> Succinate. Reaction R02164 (sdhA, sdhC, sdhD), as in step 5 of module M00011.
(7) Succinate <=> Succinyl-CoA. Reaction R00405 (sucD, sucC), as in step 4 of module M00011.
(8) Succinyl-CoA <=> 2-Oxoglutarate. Reaction R01197 (O3305_04575, O3305_04585), as in the alternative to steps 1-2 of module M00011.
(9) 2-Oxoglutarate <=> Isocitrate. Reaction R00267 (O3305_05250), as in step 3 of module M00010.
(10) Isocitrate <=> cis-Aconitate. Reaction R01900 (acnA), as in step 2 of module M00010.
(11) cis-Aconitate <=> Citrate. Reaction R01325 (acnA), as in step 2 of module M00010.
(12) Citrate <=> (3S)-Citryl-CoA. Reaction R01322.
(13) (3S)-Citryl-CoA <=> Oxaloacetate + Acetyl-CoA. Reaction R00354.

Pentose phosphate pathway (Pentose phosphate cycle) (module M00004, partly present):
(1) beta-D-Glucose 6-phosphate <=> D-Glucono-1,5-lactone 6-phosphate. Reaction R02736 (zwf), as in step 1 of module M00008. Alternatively: beta-D-Glucose 6-phosphate + NAD+ <=> D-Glucono-1,5-lactone 6-phosphate + NADH + H+ (R10907, EC 1.1.1.363). Catalysed by glucose-6-phosphate 1-dehydrogenase: zwf.
(2) D-Glucono-1,5-lactone 6-phosphate <=> 6-Phospho-D-gluconate. Reaction R02035 (pgl), as in step 2 of module M00008.
(3) 6-Phospho-D-gluconate <=> D-Ribulose 5-phosphate. Reaction R01528 or R10221.
(4) D-Ribulose 5-phosphate <=> D-Xylulose 5-phosphate. Reaction R01529 (rpe), as in step 4 of module M00007.
(5) From the product of step 3: D-Ribulose 5-phosphate <=> D-Ribose 5-phosphate. Reaction R01056 (rpiB), as in step 5 of module M00007.
(6) D-Ribose 5-phosphate + D-Xylulose 5-phosphate <=> Sedoheptulose 7-phosphate + D-Glyceraldehyde 3-phosphate. Reaction R01641 (O3305_08205), as in step 3 of module M00007.
(7) Sedoheptulose 7-phosphate + D-Glyceraldehyde 3-phosphate <=> D-Erythrose 4-phosphate + D-Fructose 6-phosphate. Reaction R08575 (fsa), as in step 2 of module M00007.
(8) D-Erythrose 4-phosphate + D-Xylulose 5-phosphate <=> D-Fructose 6-phosphate + D-Glyceraldehyde 3-phosphate. Reaction R01067 (O3305_08205), as in step 1 of module M00007.
(9) D-Fructose 6-phosphate <=> alpha-D-Glucose 6-phosphate. Reaction R13199 (pgi), as in step 2 of module M00001.
(10) alpha-D-Glucose 6-phosphate <=> beta-D-Glucose 6-phosphate (R02739, EC 5.3.1.9). Catalysed by glucose-6-phosphate isomerase: pgi.

Methionine biosynthesis, aspartate => homoserine => methionine (module M00017, partly present):
(1) L-Aspartate <=> 4-Phospho-L-aspartate. Reaction R00480 (O3305_14820), as in step 1 of module M00016.
(2) 4-Phospho-L-aspartate <=> L-Aspartate 4-semialdehyde. Reaction R02291 (O3305_02000), as in step 2 of module M00016.
(3) L-Aspartate 4-semialdehyde <=> L-Homoserine. L-Homoserine + NAD+ <=> L-Aspartate 4-semialdehyde + NADH + H+ (R01773, EC 1.1.1.3). Catalysed by homoserine dehydrogenase: O3305_17300. Alternatively: L-Homoserine + NADP+ <=> L-Aspartate 4-semialdehyde + NADPH + H+ (R01775, EC 1.1.1.3). Catalysed by homoserine dehydrogenase: O3305_17300.
(4) L-Homoserine <=> O-Succinyl-L-homoserine. Succinyl-CoA + L-Homoserine <=> CoA + O-Succinyl-L-homoserine (R01777, EC 2.3.1.46). Catalysed by homoserine O-acetyltransferase/O-succinyltransferase: O3305_15740.
(5) O-Succinyl-L-homoserine <=> L-Cystathionine. Reaction R03260.
(6) From the product of step 3: L-Homoserine <=> O-Phospho-L-homoserine. ATP + L-Homoserine <=> ADP + O-Phospho-L-homoserine (R01771, EC 2.7.1.39). Catalysed by homoserine kinase type II: thrB (O3305_11305).
(7) O-Phospho-L-homoserine <=> L-Cystathionine. Reaction R13363.
(8) L-Cystathionine <=> L-Homocysteine. L-Cystathionine + H2O <=> L-Homocysteine + Ammonia + Pyruvate (R01286, EC 4.4.1.13). Catalysed by cysteine-S-conjugate beta-lyase: metC (O3305_17595).
(9) L-Homocysteine <=> L-Methionine. 5-Methyltetrahydrofolate + L-Homocysteine <=> Tetrahydrofolate + L-Methionine (R00946, EC 2.1.1.13). Catalysed by 5-methyltetrahydrofolate--homocysteine methyltransferase: metH (O3305_12855), O3305_12860. Alternatively: 5-Methyltetrahydropteroyltri-L-glutamate + L-Homocysteine <=> Tetrahydropteroyltri-L-glutamate + L-Methionine (R04405, EC 2.1.1.14). Catalysed by 5-methyltetrahydropteroyltriglutamate--homocysteine methyltransferase: metE (O3305_02090).

Pimeloyl-ACP biosynthesis, BioC-BioH pathway, malonyl-ACP => pimeloyl-ACP (module M00572, partly present):
(1) Malonyl-[acyl-carrier protein] <=> Malonyl-[acp] methyl ester. Reaction R09543.
(2) Malonyl-[acp] methyl ester <=> 3-Ketoglutaryl-[acp] methyl ester. Malonyl-[acp] methyl ester + Malonyl-[acyl-carrier protein] <=> 3-Ketoglutaryl-[acp] methyl ester + CO2 + Acyl-carrier protein (R10115, EC 2.3.1.179). Catalysed by 3-oxoacyl-[acyl-carrier-protein] synthase II: fabF.
(3) 3-Ketoglutaryl-[acp] methyl ester <=> 3-Hydroxyglutaryl-[acp] methyl ester. 3-Ketoglutaryl-[acp] methyl ester + NADPH + H+ <=> 3-Hydroxyglutaryl-[acp] methyl ester + NADP+ (R10116, EC 1.1.1.100). Catalysed by 3-oxoacyl-[acyl-carrier protein] reductase: O3305_02270, O3305_17950.
(4) 3-Hydroxyglutaryl-[acp] methyl ester <=> Enoylglutaryl-[acp] methyl ester. 3-Hydroxyglutaryl-[acp] methyl ester <=> Enoylglutaryl-[acp] methyl ester + H2O (R10117, EC 4.2.1.59). Catalysed by 3-hydroxyacyl-[acyl-carrier-protein] dehydratase: fabZ.
(5) Enoylglutaryl-[acp] methyl ester <=> Glutaryl-[acp] methyl ester. Enoylglutaryl-[acp] methyl ester + NADPH + H+ <=> Glutaryl-[acp] methyl ester + NADP+ (R10118, EC 1.3.1.10). Catalysed by enoyl-[acyl-carrier protein] reductase I: fabI.
(6) Glutaryl-[acp] methyl ester <=> 3-Ketopimeloyl-[acp] methyl ester. Glutaryl-[acp] methyl ester + Malonyl-[acyl-carrier protein] <=> 3-Ketopimeloyl-[acp] methyl ester + CO2 + Acyl-carrier protein (R10119, EC 2.3.1.179). Catalysed by 3-oxoacyl-[acyl-carrier-protein] synthase II: fabF.
(7) 3-Ketopimeloyl-[acp] methyl ester <=> 3-Hydroxypimeloyl-[acp] methyl ester. 3-Ketopimeloyl-[acp] methyl ester + NADPH + H+ <=> 3-Hydroxypimeloyl-[acp] methyl ester + NADP+ (R10120, EC 1.1.1.100). Catalysed by 3-oxoacyl-[acyl-carrier protein] reductase: O3305_02270, O3305_17950.
(8) 3-Hydroxypimeloyl-[acp] methyl ester <=> Enoylpimeloyl-[acp] methyl ester. 3-Hydroxypimeloyl-[acp] methyl ester <=> Enoylpimeloyl-[acp] methyl ester + H2O (R10121, EC 4.2.1.59). Catalysed by 3-hydroxyacyl-[acyl-carrier-protein] dehydratase: fabZ.
(9) Enoylpimeloyl-[acp] methyl ester <=> Pimeloyl-[acyl-carrier protein] methyl ester. Enoylpimeloyl-[acp] methyl ester + NADPH + H+ <=> Pimeloyl-[acyl-carrier protein] methyl ester + NADP+ (R10122, EC 1.3.1.10). Catalysed by enoyl-[acyl-carrier protein] reductase I: fabI.
(10) Pimeloyl-[acyl-carrier protein] methyl ester <=> Pimeloyl-[acyl-carrier protein]. Reaction R09725.

Heme biosynthesis, plants and bacteria, glutamate => heme (module M00121, partly present):
(1) L-Glutamate <=> L-Glutamyl-tRNA(Glu). tRNA(Glu) + L-Glutamate + ATP <=> L-Glutamyl-tRNA(Glu) + Diphosphate + AMP (R05578, EC 6.1.1.17). Catalysed by glutamyl-tRNA synthetase: gltX (O3305_02325), gltX (O3305_15640).
(2) L-Glutamyl-tRNA(Glu) <=> (S)-4-Amino-5-oxopentanoate. Reaction R04109.
(3) (S)-4-Amino-5-oxopentanoate <=> 5-Aminolevulinate. Reaction R02272.
(4) 5-Aminolevulinate <=> Porphobilinogen. 2 5-Aminolevulinate <=> Porphobilinogen + 2 H2O (R00036, EC 4.2.1.24). Catalysed by porphobilinogen synthase: hemB (O3305_04500).
(5) Porphobilinogen <=> Hydroxymethylbilane. 4 Porphobilinogen + H2O <=> Hydroxymethylbilane + 4 Ammonia (R00084, EC 2.5.1.61). Catalysed by hydroxymethylbilane synthase: hemC (O3305_15165).
(6) Hydroxymethylbilane <=> Uroporphyrinogen III. Reaction R03165.
(7) Uroporphyrinogen III <=> Coproporphyrinogen III. Uroporphyrinogen III <=> Coproporphyrinogen III + 4 CO2 (R03197, EC 4.1.1.37). Catalysed by uroporphyrinogen decarboxylase: hemE (O3305_15370).
(8) Coproporphyrinogen III <=> Protoporphyrinogen IX. Coproporphyrinogen III + Oxygen <=> Protoporphyrinogen IX + 2 CO2 + 2 H2O (R03220, EC 1.3.3.3). Catalysed by coproporphyrinogen III oxidase: hemF (O3305_11570). Alternatively: Coproporphyrinogen III + 2 S-Adenosyl-L-methionine <=> Protoporphyrinogen IX + 2 CO2 + 2 L-Methionine + 2 5'-Deoxyadenosine (R06895, EC 1.3.98.3). Catalysed by oxygen-independent coproporphyrinogen III oxidase: hemN (O3305_06280).
(9) Protoporphyrinogen IX <=> Protoporphyrin. Reaction R03222 or R09489 or R12605.
(10) Protoporphyrin <=> Heme. Protoporphyrin + Fe2+ <=> Heme + 2 H+ (R00310, EC 4.98.1.1). Catalysed by protoporphyrin/coproporphyrin ferrochelatase: hemH (O3305_13585).

PreQ1 biosynthesis, GTP => 7-Aminomethyl-7-deazaguanine (module M00988, partly present):
(1) GTP <=> Formamidopyrimidine nucleoside triphosphate. GTP + H2O <=> Formamidopyrimidine nucleoside triphosphate (R00428, EC 3.5.4.16). Catalysed by GTP cyclohydrolase IA: folE (O3305_01030).
(2) Formamidopyrimidine nucleoside triphosphate <=> 2,5-Diaminopyrimidine nucleoside triphosphate. Formamidopyrimidine nucleoside triphosphate + H2O <=> 2,5-Diaminopyrimidine nucleoside triphosphate + Formate (R05046, EC 3.5.4.16). Catalysed by GTP cyclohydrolase IA: folE.
(3) 2,5-Diaminopyrimidine nucleoside triphosphate <=> 2,5-Diamino-6-(5'-triphosphoryl-3',4'-trihydroxy-2'-oxopentyl)-amino-4-oxopyrimidine (R05048, EC 3.5.4.16). Catalysed by GTP cyclohydrolase IA: folE.
(4) 2,5-Diamino-6-(5'-triphosphoryl-3',4'-trihydroxy-2'-oxopentyl)-amino-4-oxopyrimidine <=> 7,8-Dihydroneopterin 3'-triphosphate. 7,8-Dihydroneopterin 3'-triphosphate + H2O <=> 2,5-Diamino-6-(5'-triphosphoryl-3',4'-trihydroxy-2'-oxopentyl)-amino-4-oxopyrimidine (R04639, EC 3.5.4.16). Catalysed by GTP cyclohydrolase IA: folE.
(5) 7,8-Dihydroneopterin 3'-triphosphate <=> 6-Carboxy-5,6,7,8-tetrahydropterin. Reaction R09959.
(6) 6-Carboxy-5,6,7,8-tetrahydropterin <=> 7-Carboxy-7-carbaguanine. 6-Carboxy-5,6,7,8-tetrahydropterin <=> 7-Carboxy-7-carbaguanine + Ammonia (R10002, EC 4.3.99.3). Catalysed by 7-carboxy-7-deazaguanine synthase: queE (O3305_11605).
(7) 7-Carboxy-7-carbaguanine <=> 7-Cyano-7-carbaguanine. 2 ATP + Ammonia + 7-Carboxy-7-carbaguanine <=> 2 AMP + 2 Diphosphate + 7-Cyano-7-carbaguanine (R09978, EC 6.3.4.20). Catalysed by 7-cyano-7-deazaguanine synthase: queC (O3305_11610).
